# Cardiolipin Biosynthesis CL(a-13:0/i-12:0/i-20:0/i-14:0) (SMP0045516, PW046422)

Organism: Homo sapiens
Category: Disease

## Reactions and transport
1. NADH + Dihydroxyacetone phosphate + Hydrogen Ion => NAD + Glycerol 3-phosphate; catalysed by Glycerol-3-phosphate dehydrogenase [NAD(+)], cytoplasmic (GPD1)
2. Anteisotridecanoyl-CoA + Glycerol 3-phosphate => Coenzyme A + LPA(a-13:0/0:0); catalysed by Glycerol-3-phosphate acyltransferase 1, mitochondrial (GPAM)
3. Isododecanoyl-CoA + LPA(a-13:0/0:0) => Coenzyme A + PA(a-13:0/i-12:0); catalysed by 1-acyl-sn-glycerol-3-phosphate acyltransferase epsilon (AGPAT5)
4. PA(a-13:0/i-12:0) + Cytidine triphosphate => CDP-DG(a-13:0/i-12:0) + Pyrophosphate; catalysed by Phosphatidate cytidylyltransferase 2 (CDS2); EC 2.7.7.41
5. CDP-DG(a-13:0/i-12:0) + Glycerol 3-phosphate => Cytidine monophosphate + PGP(a-13:0/i-12:0); catalysed by CDP-diacylglycerol--glycerol-3-phosphate 3-phosphatidyltransferase, mitochondrial (PGS1); EC 2.7.8.5
6. Water + PGP(a-13:0/i-12:0) => PG(a-13:0/i-12:0) + Phosphate; catalysed by Phosphatidylglycerophosphatase and protein-tyrosine phosphatase 1 (PTPMT1)
7. PG(a-13:0/i-12:0) + CDP-DG(i-20:0/i-14:0) => Cytidine monophosphate + CL(a-13:0/i-12:0/i-20:0/i-14:0); catalysed by Cardiolipin synthase (CRLS1)

## Linked pathways
Glycolysis via Dihydroxyacetone phosphate

## Proteins
Phosphatidate cytidylyltransferase 2 (CDS2, O95674); Cardiolipin synthase (CRLS1, Q9UJA2); CDP-diacylglycerol--glycerol-3-phosphate 3-phosphatidyltransferase, mitochondrial (PGS1, Q32NB8); Glycerol-3-phosphate acyltransferase 1, mitochondrial (GPAM, Q9HCL2); Glycerol-3-phosphate dehydrogenase [NAD(+)], cytoplasmic (GPD1, P21695); Phosphatidylglycerophosphatase and protein-tyrosine phosphatase 1 (PTPMT1, Q8WUK0); 1-acyl-sn-glycerol-3-phosphate acyltransferase epsilon (AGPAT5, Q9NUQ2)

## Metabolites
Anteisotridecanoyl-CoA; CDP-DG(a-13:0/i-12:0); CDP-DG(i-20:0/i-14:0); CL(a-13:0/i-12:0/i-20:0/i-14:0); Coenzyme A; Cytidine monophosphate; Cytidine triphosphate; Dihydroxyacetone phosphate; Glycerol 3-phosphate; Hydrogen Ion; Isododecanoyl-CoA; LPA(a-13:0/0:0); NAD; NADH; PA(a-13:0/i-12:0); PG(a-13:0/i-12:0); PGP(a-13:0/i-12:0); Phosphate; Pyrophosphate; Water

## Description
Cardiolipin (CL) is an important component of the inner mitochondrial membrane where it constitutes about 20% of the total lipid composition. It is essential for the optimal function of numerous enzymes that are involved in mitochondrial energy metabolism. (Wikipedia) Cardiolipin biosynthesis occurs mainly in the mitochondria, but there also exists an alternative synthesis route for CDP-diacylglycerol that takes place in the endoplasmic reticulum. This second route may supplement this pathway. All membrane-localized enzymes are coloured dark green in the image. First, dihydroxyacetone phosphate (or glycerone phosphate) from glycolysis is used by the cytosolic enzyme glycerol-3-phosphate dehydrogenase [NAD(+)] to synthesize sn-glycerol 3-phosphate. Second, the mitochondrial outer membrane enzyme glycerol-3-phosphate acyltransferase esterifies an acyl-group to the sn-1 position of sn-glycerol 3-phosphate to form 1-acyl-sn-glycerol 3-phosphate (lysophosphatidic acid or LPA). Third, the enzyme 1-acyl-sn-glycerol-3-phosphate acyltransferase converts LPA into phosphatidic acid (PA or 1,2-diacyl-sn-glycerol 3-phosphate) by esterifying an acyl-group to the sn-2 position of the glycerol backbone. PA is then transferred to the inner mitochondrial membrane to continue cardiolipin synthesis. Fourth, magnesium-dependent phosphatidate cytidylyltransferase catalyzes the conversion of PA into CDP-diacylglycerol. Fifth, CDP-diacylglycerol--glycerol-3-phosphate 3-phosphatidyltransferase synthesizes phosphatidylglycerophosphate (PGP). Sixth, phosphatidylglycerophosphatase and protein-tyrosine phosphatase dephosphorylates PGP to form phosphatidylglycerol (PG). Last, cardiolipin synthase catalyzes the synthesis of cardiolipin by transferring a phosphatidyl group from a second CDP-diacylglycerol to PG. It requires a divalent metal cation cofactor. Newly synthesized cardiolipins undergo remodeling, a process carried out by the enzyme tafazzin. A mutated tafazzin gene disrupts this post-synthetic remodeling and causes Barth syndrome (BTHS), an X-linked human disease (PMID: 16973164). BTHS patients seem to lack acyl specificity and consequently, many potential cardiolipin species can exist (PMID: 16226238).

## References
PMID 16678169, PMID 21173190, PMID 22409430, PMID 18238778, PMID 16460752, PMID 24549054, PMID 7772607, PMID 14702039, PMID 17974005